Path2Models BMID000000141137: Starch and sucrose metabolism
Organism: Thermodesulfovibrio yellowstonii (strain ATCC 51303 / DSM 11347 / YP87)
16 reactions and 12 genes.
The model assigns no subsystems; reactions are grouped by the KEGG pathway of their KEGG reaction, so a group may be only a fragment of its pathway. Arrows are two-way because the pipeline did not curate directions.

1. alpha-D-Glucose 6-phosphate ketol-isomerase (MNXR35757_i), EC 5.3.1.9
   beta-D-fructofuranose 6-phosphate(2-) ⇌ alpha-D-glucose 6-phosphate(2-)  (intracellular)
   Genes: THEYE_RS00745 [THEYE_A0152]

2. alpha-D-Glucose 1-phosphate 1,6-phosphomutase (MNXR34277_i), EC 5.4.2.10, 5.4.2.2, 5.4.2.5, 5.4.2.6, 5.4.2.8
   alpha-D-glucose 6-phosphate(2-) ⇌ alpha-D-glucose 1-phosphate(2-)  (intracellular)
   Genes: THEYE_RS00460 [THEYE_A0095]

3. UTP:alpha-D-glucose-1-phosphate uridylyltransferase (MNXR37123_i), EC 2.7.7.9
   H(+) + diphosphate(3-) + UDP-D-glucose(2-) ⇌ H(+) + UTP (3-) + alpha-D-glucose 1-phosphate(2-)  (intracellular)
   Genes: galU [THEYE_A0860]

4. CTP:alpha-D-glucose-1-phosphate cytidylyltransferase (MNXR33817_i), EC 2.7.7.33
   H(+) + diphosphate(3-) + CDP-D-glucose(2-) ⇌ H(+) + CTP(3-) + alpha-D-glucose 1-phosphate(2-)  (intracellular)
   Genes: rfbF [THEYE_A1515]

5. ATP:alpha-D-glucose-1-phosphate adenylyltransferase (MNXR33815_i), EC 2.7.7.27
   H(+) + ATP + alpha-D-glucose 1-phosphate(2-) ⇌ diphosphate(3-) + ADP-D-glucose  (intracellular)
   Genes: glgC [THEYE_A0372]

6. ADP-glucose:1,4-alpha-D-glucan 4-alpha-D-glucosyltransferase (MNXR59368_i), EC 2.4.1.21
   linear maltodextrin + ADP ⇌ ADP-D-glucose + linear maltodextrin  (intracellular)
   Genes: glgA [THEYE_A1492]

7. 1,4-alpha-D-Glucan:1,4-alpha-D-glucan 6-alpha-D-(1,4-alpha-D-glucano)-transferase (MNXR59322_i), EC 2.4.1.18
   linear maltodextrin ⇌ starch  (intracellular)
   Genes: glgB [THEYE_A0081]

8. 1,4-alpha-D-Glucan:orthophosphate alpha-D-glucosyltransferase (MNXR59323_i), EC 2.4.1.1
   linear maltodextrin + alpha-D-glucose 1-phosphate(2-) ⇌ starch + phosphate  (intracellular)
   Genes: glgP [THEYE_A1257]

9. 1,4-alpha-D-Glucan:1,4-alpha-D-glucan 4-alpha-D-glycosyltransferase (MNXR59801_i), EC 2.4.1.25
   maltose ⇌ D-glucopyranose + linear maltodextrin  (intracellular)
   Genes: malQ [THEYE_A0141]

10. ATP:alpha-D-glucose 6-phosphotransferase (MNXR14890_i), EC 2.7.1.1, 2.7.1.2
   H(+) + alpha-D-glucose 6-phosphate(2-) + ADP ⇌ ATP + alpha-D-glucose  (intracellular)
   Genes: THEYE_RS00485 [THEYE_A0100]

11. D-Glucoside glucohydrolase (MNXR59493_i), EC 3.2.1.21
   H2O + D-glucoside ⇌ a primary alcohol + alpha-D-glucose  (intracellular)
   Genes: THEYE_RS08840 [THEYE_A1789]

12. maltose glucohydrolase (MNXR14508_i), EC 3.2.1.20
   maltose + H2O ⇌ 2 alpha-D-glucose  (intracellular)
   Genes: malQ [THEYE_A0141]

13. alpha-D-Glucose 6-phosphate phosphohydrolase (MNXR14892_i), EC 3.1.3.9
   H2O + alpha-D-glucose 6-phosphate(2-) ⇌ phosphate + alpha-D-glucose  (intracellular)
   Genes: THEYE_RS00485 [THEYE_A0100]

14. UDP-glucose:NAD+ 6-oxidoreductase (MNXR24865_i), EC 1.1.1.22
   H2O + UDP-D-glucose(2-) + 2 NAD(+) ⇌ 3 H(+) + 2 NADH(2-) + UDP-alpha-D-glucuronate(3-)  (intracellular)
   Genes: THEYE_RS04945 [THEYE_A0998]

15. cellobiose glucohydrolase (MNXR14507_i), EC 3.2.1.21
   H2O + cellobiose ⇌ 2 beta-D-glucose  (intracellular)
   Genes: THEYE_RS08840 [THEYE_A1789]

16. 1,4-beta-D-Glucan glucohydrolase (MNXR35780_i), EC 3.2.1.21
   H2O + Cellulose ⇌ beta-D-glucose + Cellulose  (intracellular)
   Genes: THEYE_RS08840 [THEYE_A1789]